One subsystem of Lactobacillus frumenti DSM 13145 (Tjmoutinho/Lactobacillus), a genome-scale metabolic model of Limosilactobacillus frumenti DSM 13145: 4 reactions and 3 genes.
The model file names no subsystems; reactions are grouped by the subsystem or pathway that their identifiers have in BiGG, VMH, KEGG or MetaCyc, so a group may be only a fragment of its pathway.

1. alpha,alpha-Trehalose:orthophosphate beta-D-glucosyltransferase, EC 2.4.1.64
   Phosphate + TRHL ⇌ D-Glucose + beta-D-Glucose 1-phosphate  (cytosol)
   Genes: 1423746_._3_._peg_._623

2. Maltose:phosphate 1-beta-D-glucosyltransferase, EC 2.4.1.8
   Phosphate + Maltose ⇌ D-Glucose + beta-D-Glucose 1-phosphate  (cytosol)
   Genes: 1423746_._3_._peg_._623

3. beta-D-Glucose 1-phosphate 1,6-phosphomutase, EC 5.4.2.6
   beta-D-Glucose 1-phosphate ⇌ beta-D-Glucose 6-phosphate  (cytosol)
   Genes: 1423746_._3_._peg_._624 or 1423746_._3_._peg_._624

4. sucrose:phosphate alpha-D-glucosyltransferase, EC 2.4.1.7
   Phosphate + Sucrose ⇌ D-Fructose + Glucose-1-phosphate  (cytosol)
   Genes: 1423746_._3_._peg_._307

Genes: 1423746_._3_._peg_._623, 1423746_._3_._peg_._624, 1423746_._3_._peg_._307

Subsystem: Starch and sucrose metabolism